Cardiolipin Biosynthesis CL(14:0/22:5(4Z,7Z,10Z,13Z,16Z)/22:6(4Z,7Z,10Z,13Z,16Z,19Z)/22:6(4Z,7Z,10Z,13Z,16Z,19Z)) (SMP0299162)

Organism: Mus musculus
Category: Metabolite Pathway / Metabolic

Description:
Cardiolipin (CL) is an important component of the inner mitochondrial membrane where it constitutes about 20% of the total lipid composition. It is essential for the optimal function of numerous enzymes that are involved in mitochondrial energy metabolism (Wikipedia). Cardiolipin biosynthesis occurs mainly in the mitochondria, but there also exists an alternative synthesis route for CDP-diacylglycerol that takes place in the endoplasmic reticulum. This second route may supplement this pathway. All membrane-localized enzymes are coloured dark green in the image. First, dihydroxyacetone phosphate (or glycerone phosphate) from glycolysis is used by the cytosolic enzyme glycerol-3-phosphate dehydrogenase [NAD(+)] to synthesize sn-glycerol 3-phosphate. Second, the mitochondrial outer membrane enzyme glycerol-3-phosphate acyltransferase esterifies an acyl-group to the sn-1 position of sn-glycerol 3-phosphate to form 1-acyl-sn-glycerol 3-phosphate (lysophosphatidic acid or LPA). Third, the enzyme 1-acyl-sn-glycerol-3-phosphate acyltransferase converts LPA into phosphatidic acid (PA or 1,2-diacyl-sn-glycerol 3-phosphate) by esterifying an acyl-group to the sn-2 position of the glycerol backbone. PA is then transferred to the inner mitochondrial membrane to continue cardiolipin synthesis. Fourth, magnesium-dependent phosphatidate cytidylyltransferase catalyzes the conversion of PA into CDP-diacylglycerol. Fifth, CDP-diacylglycerol--glycerol-3-phosphate 3-phosphatidyltransferase synthesizes phosphatidylglycerophosphate (PGP). Sixth, phosphatidylglycerophosphatase and protein-tyrosine phosphatase dephosphorylates PGP to form phosphatidylglycerol (PG). Last, cardiolipin synthase catalyzes the synthesis of cardiolipin by transferring a phosphatidyl group from a second CDP-diacylglycerol to PG. It requires a divalent metal cation cofactor.

References:
PMID 3027100, PMID 3755721, PMID 3015943, PMID 1721057, PMID 16682971, PMID 16141072